KBase model GCF_001412595.1: Carotenoid biosynthesis
Organism: Massilia sp. WG5
3 reactions and 3 genes.
The model file names no subsystems; reactions are grouped by the subsystem or pathway that their identifiers have in BiGG, VMH, KEGG or MetaCyc, so a group may be only a fragment of its pathway.

- 2 Geranylgeranyl diphosphate → PPi + H+ + Prephytoene diphosphate in the cytosol. Geranylgeranyl-diphosphate:geranylgeranyl-diphosphate geranylgeranyltransferase (EC 2.5.1.32, 2.5.1.99), encoded by AM586_RS14395 and AM586_RS05625 and AM586_RS14390.
- Prephytoene diphosphate → PPi + H+ + 15-cis-Phytoene in the cytosol. prephytoene diphosphate:geranylgeranyl-diphosphate geranylgeranyltransferase (EC 2.5.1.32), encoded by AM586_RS05625 and AM586_RS14395 and AM586_RS14390.
- Prephytoene diphosphate → PPi + H+ + Phytoene in the cytosol. prephytoene diphosphate:geranylgeranyl-diphosphate geranylgeranyltransferase (EC 2.5.1.32), encoded by AM586_RS05625 and AM586_RS14395 and AM586_RS14390.

Genes: AM586_RS05625, AM586_RS14395, AM586_RS14390